One subsystem of 2047.689 (emmamglass/PATHGENN), a genome-scale metabolic model of Rothia dentocariosa: 3 reactions and 4 genes.
The model file names no subsystems; reactions are grouped by the subsystem or pathway that their identifiers have in BiGG, VMH, KEGG or MetaCyc, so a group may be only a fragment of its pathway.
Gene identifiers with a prefix, such as rdn:HMPREF0733_11439, appear to be sequence matches in KEGG and can belong to other species.

1. 2,5-dioxopentanoate:NADP+ 5-oxidoreductase, EC 1.2.1.26, 1.2.1.3
   2,5-Dioxopentanoate + NADP + H2O ⇌ NADPH + 2-Oxoglutarate + 2 H+  (cytosol)
   Genes: rdn:HMPREF0733_11439 or sld:T261_0279

2. 2,3-cis-polyol(DPN) dehydrogenase (C3-5), EC 1.1.1.9
   Xylitol + NAD ⇌ D-Lyxulose + NADH + H+  (cytosol)
   Genes: rdn:HMPREF0733_11304

3. GALU, EC 2.7.7.9
   UTP + Glucose-1-phosphate ⇌ PPi + UDP-glucose  (cytosol)
   Genes: rdn:HMPREF0733_10210

Genes: rdn:HMPREF0733_11439, sld:T261_0279, rdn:HMPREF0733_11304, rdn:HMPREF0733_10210

Subsystem: Pentose and glucuronate interconversions